D-Glutamine and D-glutamate metabolism in Lactiplantibacillus plantarum subsp. plantarum
Subsystem of Lactobacillus plantarum subsp. plantarum strain TS12 (Tjmoutinho/Lactobacillus), a genome-scale metabolic model of Lactiplantibacillus plantarum subsp. plantarum. It holds 3 reactions and 3 genes.
The model file names no subsystems; reactions are grouped by the subsystem or pathway that their identifiers have in BiGG, VMH, KEGG or MetaCyc, so a group may be only a fragment of its pathway.

- L-Glutamate <-> D-Glutamate in the cytosol. glutamate racemase (EC 5.1.1.3), encoded by 337330_._18_._peg_._161 or 337330_._18_._peg_._240.
- ATP + D-Glutamate + UDP-N-acetylmuramoyl-L-alanine -> ADP + Phosphate + H+ + UDP-N-acetylmuramoyl-L-alanyl-D-glutamate in the cytosol. UDP-N-acetylmuramoyl-L-alanine:D-glutamate ligase(ADP-forming) (EC 6.3.2.9), encoded by 337330_._18_._peg_._229.
- ATP + L-Alanine + UDP-MurNAc -> ADP + Phosphate + H+ + UDP-N-acetylmuramoyl-L-alanine in the cytosol. UDP-N-acetylmuramate:L-alanine ligase (ADP-forming) (EC 6.3.2.8), no gene assigned.